One subsystem of Path2Models BMID000000141446, a genome-scale metabolic model of Yersinia pseudotuberculosis serotype O:1b (strain IP 31758): 2 reactions and 4 genes.
The model assigns no subsystems; reactions are grouped by the KEGG pathway of their KEGG reaction, so a group may be only a fragment of its pathway. Arrows are two-way because the pipeline did not curate directions.

reaction | equation | compartment | EC | gene rule | PMID
dTDPglucose 4,6-hydro-lyase | H2O + dTDP-4-dehydro-6-deoxy-alpha-D-glucose ⇌ dTDP-alpha-D-glucose | intracellular | 4.2.1.46 | YpsIP31758_0186 or MetaCyc_GH71_192_MONOMER | -
dTTP:alpha-D-glucose-1-phosphate thymidylyltransferase | H(+) + diphosphate(3-) + dTDP-alpha-D-glucose ⇌ H(+) + dTTP(3-) + alpha-D-glucose 1-phosphate(2-) | intracellular | 2.7.7.24, 2.7.7.33 | YpsIP31758_0187 or MetaCyc_GH71_193_MONOMER | -

Subsystem: Polyketide sugar unit biosynthesis